Reactions with no subsystem in Streptococcus agalactiae GB00904
Subsystem of AGORA2 Streptococcus agalactiae GB00904, a genome-scale metabolic model of Streptococcus agalactiae GB00904, version 2.01. It holds 13 reactions and 19 genes.

1. ATP synthase (four protons for one ATP) (ATPS4), EC 3.6.3.14
   ADP [cytosol] + 4 H+ [extracellular space] + phosphate [cytosol] => ATP [cytosol] + H2O [cytosol] + 3 H+ [cytosol]
   Genes: unknown genes and SAG0354_RS111805 and unknown gene and SAG0354_RS111820 and (WP_000068054.1 or SAG0354_RS111800) and unknown gene and SAG0354_RS111815 and SAG0354_RS111810
   MetaNetX MNXR81785

2. cytochrome oxidase bd (ubiquinol-8: 2 protons) (CYTBD), EC 1.10.3.14
   2 H+ [cytosol] + 0.5 O2 [cytosol] + Ubiquinol-8 [cytosol] => H2O [cytosol] + 2 H+ [extracellular space] + Ubiquinone-8 [cytosol]
   Genes: 1154945.3.929.peg or 1154945.3.930_17.peg
   MetaNetX MNXR55178

3. flavin reductase (NAD) (FLVRx), EC 1.5.1.36, 1.5.1.41
   H+ + NADH + Riboflavin => NAD+ + Reduced riboflavin  (cytosol)
   Genes: SAG0354_RS119370
   MetaNetX MNXR82867

4. ferredoxin oxidoreductase (FRDOr), EC 1.18.1.2
   Reduced ferredoxin + NADP+ <=> Oxidized ferredoxin + H+ + NADPH  (cytosol)
   Genes: WP_001044158.1
   MetaNetX MNXR2293

5. hydrogenase (ubiquinone-8: 2 protons) (HYD1), EC 1.12.99.6
   Hydrogen [cytosol] + 2 H+ [cytosol] + Ubiquinone-8 [cytosol] => 2 H+ [extracellular space] + Ubiquinol-8 [cytosol]
   Genes: (SAG0354_RS117475 or WP_000151499.1) and unknown genes
   MetaNetX MNXR69266

6. NADH dehydrogenase (ubiquinone-8 ) (NADH5), EC 1.6.5.3
   H+ + NADH + Ubiquinone-8 => NAD+ + Ubiquinol-8  (cytosol)
   Genes: QOR44_RS08480 [WP_000659003.1] or SAG0354_RS112805 or SAG0354_RS117470 or QOR44_RS02615 [WP_000367664.1] or SAG0354_RS112330
   MetaNetX MNXR83430

7. NADH dehydrogenase (ubiquinone-8 & 3.5 protons) (NADH6), EC 1.6.5.3
   4.5 H+ [cytosol] + NADH [cytosol] + Ubiquinone-8 [cytosol] => 3.5 H+ [extracellular space] + NAD+ [cytosol] + Ubiquinol-8 [cytosol]
   Genes: nox [WP_000036813.1] or WP_000137253.1
   MetaNetX MNXR83431

8. NADH dehydrogenase (demethylmenaquinone-8 & 2.8 protons) (NADH8), EC 1.6.5.3
   2-Demethylmenaquinone 8 [cytosol] + 3.8 H+ [cytosol] + NADH [cytosol] => 2-Demethylmenaquinol 8 [cytosol] + 2.8 H+ [extracellular space] + NAD+ [cytosol]
   Genes: WP_000137253.1 or nox [WP_000036813.1]
   MetaNetX MNXR69517

9. NADH dehydrogenase (demethylmenaquinone-8 & 0 protons) (NADH9), EC 1.6.5.3
   2-Demethylmenaquinone 8 + H+ + NADH => 2-Demethylmenaquinol 8 + NAD+  (cytosol)
   Genes: QOR44_RS02615 [WP_000367664.1] or SAG0354_RS117470 or SAG0354_RS112330 or SAG0354_RS112805 or QOR44_RS08480 [WP_000659003.1]
   MetaNetX MNXR26765

10. cytochrome oxidase bd (menaquinol-8: 2 protons) (CYTBD2), EC 1.10.3.12
   2 H+ [cytosol] + Menaquinol 8 [cytosol] + 0.5 O2 [cytosol] => H2O [cytosol] + 2 H+ [extracellular space] + Menaquinone 8 [cytosol]
   Genes: 1154945.3.929.peg or 1154945.3.930_17.peg
   MetaNetX MNXR68616

11. NADH dehydrogenase (menaquinone-8 & 0 protons) (NADH10), EC 1.6.5.3
   H+ + Menaquinone 8 + NADH => Menaquinol 8 + NAD+  (cytosol)
   Genes: SAG0354_RS112330 or QOR44_RS02615 [WP_000367664.1] or SAG0354_RS117470 or QOR44_RS08480 [WP_000659003.1] or SAG0354_RS112805
   MetaNetX MNXR83428

12. NADH dehydrogenase (menaquinone-8 & 2 protons) (NADH7), EC 1.6.5.3
   3 H+ [cytosol] + Menaquinone 8 [cytosol] + NADH [cytosol] => 2 H+ [extracellular space] + Menaquinol 8 [cytosol] + NAD+ [cytosol]
   Genes: nox [WP_000036813.1] or WP_000137253.1
   MetaNetX MNXR69516

13. bio1
   0.0079397 10-Formyltetrahydrofolate + 0.0079397 2-Demethylmenaquinone 8 + 0.0079397 5-Methyltetrahydrofolate + 0.0079397 acyl carrier protein + 0.0018061 Peptidoglycan polymer (n subunits) + 0.0079397 Adenosylcobalamin + 0.0018061 Anteisoheptadecanoyllipoteichoic acid (n=24), linked, unsubstituted + 0.0018061 Anteisoheptadecanoyllipoteichoic acid (n=24), linked, N-acetyl-D-glucosamine + 0.0018061 Anteisoheptadecanoyllipoteichoic acid (n=24), linked, D-alanine substituted + 0.0018061 Anteisoheptadecanoyllipoteichoic acid (n=24), linked, glucose substituted + 0.26756 L-alanine + 0.0079397 S-Adenosyl-L-methionine + 0.1934 L-arginine + 0.14833 L-asparagine + 0.14833 L-aspartate + 41.2914 ATP + 0.0079397 calcium(2+) + 0.0079397 Chloride + 0.0085871 cardiolipin (tetraoctadecanoyl, n-C18:0) + 0.0085871 cardiolipin (14-methyl-hexadecanoyl, anteiso-C17) + 0.0085871 cardiolipin (15-methyl-hexadecanoyl, iso-C17) + 0.0079397 CoA + 0.0079397 Co2+ + 0.026124 CTP + 0.0079397 Cu2+ + 0.056954 L-cysteine + 0.017282 dATP + 0.0095952 dCTP + 0.0095952 dGTP + DNA replication + 0.017282 dTTP + 0.0079397 FAD + 0.0079397 Fe2+ + 0.0079397 Fe3+ + 0.261 L-glutamine + 0.261 L-glutamate + 0.40933 Glycine + 0.0018061 glycerol teichoic acid (n=45), linked, unsubstituted + 0.0018061 glycerol teichoic acid (n=45), linked, D-ala substituted + 0.0018061 glycerol teichoic acid (n=45), linked, glucose substituted + 0.0079397 Reduced glutathione + 0.042403 GTP + 41.257 H+ + 0.081948 L-histidine + 0.0018061 Isoheptadecanoyllipoteichoic acid (n=24), linked, unsubstituted + 0.0018061 Isoheptadecanoyllipoteichoic acid (n=24), linked, N-acetyl-D-glucosamine + 0.0018061 Isoheptadecanoyllipoteichoic acid (n=24), linked, D-alanine substituted + 0.0018061 Isoheptadecanoyllipoteichoic acid (n=24), linked, glucose substituted + 0.27043 L-isoleucine + 0.0079397 potassium + 0.34746 L-leucine + 0.3237 L-lysine + 0.1135 L-methionine + 0.0079397 magnesium + 0.0079397 Mn2+ + 0.0079397 Menaquinone 8 + 0.0079397 NAD+ + 0.0079397 NADP+ + 0.0085871 phosphatidylethanolamine (dioctadecanoyl, n-C18:0) + 0.0085871 Phosphatidylethanolamine (14-methyl-hexadecanoyl, anteiso-C17) + 0.0085871 Phosphatidylethanolamine (15-methyl-hexadecanoyl, iso-C17) + 0.0085871 Phosphatidylglycerol (dioctadecanoyl, n-C18:0) + 0.0085871 Phosphatidylglycerol (14-methyl-hexadecanoyl, anteiso-C17) + 0.0085871 Phosphatidylglycerol (15-methyl-hexadecanoyl, iso-C17) + 0.17619 L-phenylalanine + 0.0079397 Protoheme + 0.16103 L-proline + Protein biosynthesis + 0.0079397 Putrescine + 0.0079397 Pyridoxal 5-phosphate + 0.0079397 Ubiquinone-8 + 0.0079397 Riboflavin + RNA transcription + 0.21675 L-serine + 0.0079397 Siroheme + 0.0079397 sulfate + 0.0079397 Spermidine + 0.0018061 Stearoyllipoteichoic acid (n=24), linked, unsubstituted + 0.0018061 Stearoyllipoteichoic acid (n=24), linked, N-acetyl-D-glucosamine + 0.0018061 Stearoyllipoteichoic acid (n=24), linked, D-alanine substituted + 0.0018061 Stearoyllipoteichoic acid (n=24), linked, glucose substituted + 0.0018061 minor teichoic acid (acetylgalactosamine glucose phosphate, n=30) + 0.0079397 5,6,7,8-Tetrahydrofolate + 0.0079397 Thiamine diphosphate + 0.18684 L-threonine + 0.054496 L-tryptophan + 0.11104 L-tyrosine + 0.0018061 Undecaprenyl diphosphate + 0.028225 UTP + 0.30772 L-valine + 0.0079397 Zinc => 0.0072242 Peptidoglycan polymer (n-1 subunits) + 41.257 ADP + 0.0079397 apoprotein + Produced biomass + 0.0079397 Cobinamide + 0.0079397 5,6-Dimethylbenzimidazole + 45.354 H2O + 41.2491 phosphate + 0.1849 Diphosphate  (cytosol)

Genes: SAG0354_RS111805, SAG0354_RS111820, WP_000068054.1, SAG0354_RS111800, SAG0354_RS111815, SAG0354_RS111810, 1154945.3.929.peg, 1154945.3.930_17.peg, SAG0354_RS119370, WP_001044158.1, SAG0354_RS117475, WP_000151499.1, SAG0354_RS112330, QOR44_RS02615, SAG0354_RS117470, QOR44_RS08480, SAG0354_RS112805, nox, WP_000137253.1